One subsystem of AGORA2 Actinobacillus pleuropneumoniae serovar 11 str 56153, a genome-scale metabolic model of Actinobacillus pleuropneumoniae serovar 11 str 56153, version 2.01: 13 reactions and 19 genes.

1. ADP:alpha-D-aldose-1-phosphate adenylyltransferase
   ADP + beta-L-Aldose 1-phosphate ⇌ ADP-aldose + phosphate  (cytosol)
   Genes: DRF63_RS10100 [WP_005599477.1]

2. Alcohol Dehydrogenase (Methanol), EC 1.1.1.244
   methanol + NAD+ ⇌ formaldehyde + H+ + NADH  (cytosol)
   Genes: WP_005609774.1
   Rhea 19404; KEGG R00605; MetaNetX MNXR95708

3. Amide hydrolase
   Amide + H2O ⇌ R total + Ammonium  (cytosol)
   Genes: APPSER11_RS05880 or argE [WP_005597944.1]

4. cyclic 2,3-diphosphoglycerate synthase
   2,3-bisphosphonato-D-glycerate(5-) + ATP + H+ ⇌ ADP + Cyclic 2,3-bisphospho-D-glycerate + phosphate  (cytosol)
   Genes: APPSER11_RS04230 or WP_005604392.1

5. 2-Deoxyribonucleoside triphosphate:oxydized-thioredoxin 2-oxidoreductase
   2-Deoxyribonucleoside triphosphate + H2O + Oxidized thioredoxin ⇌ Ribonucleoside triphosphate + Reduced thioredoxin  (cytosol)
   Genes: WP_043991914.1

6. D-Glyceraldehyde 3-phosphate phosphatase
   L-arginine + Glyceraldehyde 3-phosphate ⇌ H+ + L-N2-(2-Carboxyethyl)arginine + phosphate  (cytosol)
   Genes: APPSER11_RS06930 or murA [WP_005598334.1]

7. Carboxylic Acid Dissociation, EC 4.2.1.1
   CO2 + H2O ⇌ H+ + Bicarbonate  (cytosol)
   Genes: APPSER11_RS06370 or can [WP_005597113.1] or APPSER11_RS03815
   MetaNetX MNXR2856

8. Peptidylproline Cis-Trans-Isomerase, EC 5.2.1.8
   Peptidylproline-(Omega=0) ⇌ Peptidylproline-(Omega=180)  (cytosol)
   Genes: DRF63_RS05505 [WP_005597752.1] or DRF63_RS02135 [WP_005596425.1]
   Rhea 16240; KEGG R04273

9. alcohol:NAD+ oxidoreductase
   2-Hydroxymethylnaphthalene + NAD+ ⇌ 2-Naphthaldehyde + H+ + NADH  (cytosol)
   Genes: APPSER11_RS05480 or APPSER11_RS10405

10. alcohol:NAD+ oxidoreductase
   1-Hydroxymethylnaphthalene + NAD+ ⇌ 1-Naphthaldehyde + H+ + NADH  (cytosol)
   Genes: APPSER11_RS05480 or APPSER11_RS10405

11. primary_alcohol:NAD+ oxidoreductase
   Primary alcohol + NAD+ ⇌ Aldehyde + H+ + NADH  (cytosol)
   Genes: APPSER11_RS10405 or APPSER11_RS05480

12. Peroxidase (Multiple Substrates), EC 1.11.1.21, 1.11.1.6, 1.11.1.7
   Hydrogen peroxide + methanol → formaldehyde + 2 H2O  (cytosol)
   Genes: (APPSER11_RS05360 or DRF63_RS05435 [WP_043991834.1]) or WP_043991797.1
   Rhea 30694; KEGG R00602; MetaNetX MNXR103159

13. Secondary_alcohol:NAD+ oxidoreductase
   Secondary alcohol + NAD+ ⇌ H+ + Ketone + NADH  (cytosol)
   Genes: APPSER11_RS10405 or APPSER11_RS05480

Subsystem: Miscellaneous